Gut microbiome atlas model msp_1221: Selenocompound metabolism
Organism: [Mycoplasma] sp. CAG:776 (metagenomic species pangenome msp_1221)
5 reactions.
The model file names no subsystems; reactions are grouped by the subsystem or pathway that their identifiers have in BiGG, VMH, KEGG or MetaCyc, so a group may be only a fragment of its pathway.

reaction | equation | compartment | EC | gene rule | PMID
rxn03263: Selenomethionine methanethiol-lyase (deaminating) | H2O + Selenomethionine ⇌ NH3 + 2-Oxobutyrate + Methaneselenol | cytosol | 4.4.1.11 | - | -
rxn03383: O-Succinyl-L-homoserine succinate-lyase (adding cysteine) | Selenocysteine + O-Succinylhomoserine ⇌ Succinate + H+ + Selenocystathionine | cytosol | 2.5.1.48 | - | -
rxn03379: Selenocystathionine L-homocysteine-lyase (deaminating) | H2O + Selenocystathionine → NH3 + Pyruvate + Selenohomocysteine | cytosol | 4.4.1.8 | - | -
rxn06820: O-Phosphorylhomoserine succinate-lyase (adding cysteine) | Selenocysteine + O-Phosphorylhomoserine ⇌ Phosphate + H+ + Selenocystathionine | cytosol | 2.5.1.48 | - | -
rxn11571: Hydrogen selenide:NADP+ oxidoreductase | 3 NADPH + 3 H+ + Selenite → 3 H2O + 3 NADP + Selenide | cytosol | 1.8.1.- | - | -